phytyl diphosphate biosynthesis in Bowdeniella nasicola
Subsystem of 208480.4 (emmamglass/ProbioticsAndWomensHealth), a genome-scale metabolic model of Bowdeniella nasicola. It holds 3 reactions and 1 gene.
The model file names no subsystems; reactions are grouped by the subsystem or pathway that their identifiers have in BiGG, VMH, KEGG or MetaCyc, so a group may be only a fragment of its pathway.
The model names genes by KEGG entries, such as hha:Hhal_1602. These are probably homologs, not this organism's own genes.

1. RXN-7658, EC 1.3.1.-
   NADPH + H+ + Geranylgeranyl diphosphate <-> Dihydrogeranylgeranyl diphosphate + NADP  (cytosol)
   Genes: hha:Hhal_1602

2. RXN-7659, EC 1.3.1.-
   NADPH + H+ + Dihydrogeranylgeranyl diphosphate <-> NADP + Tetrahydrogeranylgeranyl diphosphate  (cytosol)
   Genes: hha:Hhal_1602

3. RXN-7660, EC 1.3.1.-
   Tetrahydrogeranylgeranyl diphosphate + NADPH + H+ <-> Phytyl diphosphate + NADP  (cytosol)
   Genes: hha:Hhal_1602